One subsystem of m9-EX_glc__D_e:10.0-EX_glu__L_e:8.33Context_Model (extrevaro/e-merlin), a genome-scale metabolic model of Escherichia coli str. K-12 substr. MG1655: 12 reactions and 21 genes.
The model file names no subsystems; reactions are grouped by the subsystem or pathway that their identifiers have in BiGG, VMH, KEGG or MetaCyc, so a group may be only a fragment of its pathway.

1. Fumarate reductase
   Fumarate + Menaquinol 8 → Menaquinone 8 + Succinate  (cytosol)
   Genes: frdD [b4151] and frdC [b4152] and frdB [b4153] and frdA [b4154]

2. Succinyl-CoA synthetase (ADP-forming), EC 6.2.1.5
   ATP C10H12N5O13P3 + CoA + Succinate ⇌ ADP C10H12N5O10P2 + Phosphate + Succinyl-CoA  (cytosol)
   Genes: sucC [b0728] and sucD [b0729]

3. Fumarate reductase, EC 1.3.99.1
   2-Demethylmenaquinol 8 + Fumarate → 2-Demethylmenaquinone 8 + Succinate  (cytosol)
   Genes: frdD [b4151] and frdC [b4152] and frdB [b4153] and frdA [b4154]

4. Fumarase, EC 4.2.1.2
   Fumarate + H2O ⇌ L-Malate  (cytosol)
   Genes: fumC [b1611] or fumA [b1612] or fumB [b4122]

5. Malate dehydrogenase, EC 1.1.1.299, 1.1.1.37
   L-Malate + NAD+ ⇌ H+ + NADH + Oxaloacetate  (cytosol)
   Genes: mdh [b3236]

6. Citrate synthase, EC 2.3.3.1, 2.3.3.16, 2.3.3.3
   Acetyl-CoA + H2O + Oxaloacetate → Citrate + CoA + H+  (cytosol)
   Genes: gltA [b0720]

7. Aconitase (half-reaction A, Citrate hydro-lyase), EC 4.2.1.3
   Citrate ⇌ Cis-Aconitate + H2O  (cytosol)
   Genes: acnB [b0118] or acnA [b1276]

8. Aconitase (half-reaction B, Isocitrate hydro-lyase), EC 4.2.1.3
   Cis-Aconitate + H2O ⇌ Isocitrate  (cytosol)
   Genes: acnB [b0118] or acnA [b1276]

9. Isocitrate dehydrogenase (NADP), EC 1.1.1.42
   Isocitrate + NADP+ ⇌ 2-Oxoglutarate + CO2 + NADPH  (cytosol)
   Genes: icd [b1136]

10. 2-Oxogluterate dehydrogenase, EC 1.2.1.52, 1.2.4.2, 1.8.1.4
   2-Oxoglutarate + CoA + NAD+ → CO2 + NADH + Succinyl-CoA  (cytosol)
   Genes: lpd [b0116] and sucA [b0726] and sucB [b0727]

11. Citrate lyase, EC 4.1.3.6
   Citrate → Acetate + Oxaloacetate  (cytosol)
   Genes: citX [b0614] and citF [b0615] and citE [b0616] and citD [b0617]

12. Malate oxidase, EC 1.1.5.4
   L-Malate + O2 ⇌ Hydrogen peroxide + Oxaloacetate  (cytosol)

Genes: acnB, acnA, lpd, sucA, sucB, citX, citF, citE, citD, gltA, frdD, frdC, frdB, frdA, fumC, fumA, fumB, icd, mdh, sucC, sucD

Subsystem: Citric Acid Cycle